Biosynthesis of nucleotide sugars - Blattabacterium sp. (Mastotermes darwiniensis)
KEGG pathway bmm01250
Organism: Blattabacterium sp. (Mastotermes darwiniensis) (Prokaryotes > Bacteria > Bacteroidota > Blattabacterium)
The steps and any description are KEGG's general ones. This genome's genes are matched to them by orthology.
Class: Pathway map

UDP-MurNAc biosynthesis, Fru-6P => UDP-MurNAc (module M00995, partly present):
1) D-Fructose 6-phosphate => D-Glucosamine 6-phosphate. L-Glutamine + D-Fructose 6-phosphate <=> L-Glutamate + D-Glucosamine 6-phosphate (R00768, EC 2.6.1.16). Catalysed by glutamine---fructose-6-phosphate transaminase (isomerizing): glmS (MADAR_327).
2) D-Glucosamine 6-phosphate => alpha-D-Glucosamine 1-phosphate. Reaction R02060. No gene is listed for this step.
3) alpha-D-Glucosamine 1-phosphate => N-Acetyl-alpha-D-glucosamine 1-phosphate. Reaction R05332. No gene is listed for this step.
4) N-Acetyl-alpha-D-glucosamine 1-phosphate => UDP-N-acetyl-alpha-D-glucosamine. Reaction R00416. No gene is listed for this step.
5) UDP-N-acetyl-alpha-D-glucosamine => UDP-N-acetyl-3-(1-carboxyvinyl)-D-glucosamine. Phosphoenolpyruvate + UDP-N-acetyl-alpha-D-glucosamine <=> UDP-N-acetyl-3-(1-carboxyvinyl)-D-glucosamine + Orthophosphate (R00660, EC 2.5.1.7). Catalysed by UDP-N-acetylglucosamine 1-carboxyvinyltransferase: murA (MADAR_476).
6) UDP-N-acetyl-3-(1-carboxyvinyl)-D-glucosamine => UDP-N-acetylmuramate. UDP-N-acetylmuramate + NAD+ <=> UDP-N-acetyl-3-(1-carboxyvinyl)-D-glucosamine + NADH + H+ (R03191, EC 1.3.1.98). Catalysed by UDP-N-acetylmuramate dehydrogenase: murB (MADAR_107). Alternatively: UDP-N-acetylmuramate + NADP+ <=> UDP-N-acetyl-3-(1-carboxyvinyl)-D-glucosamine + NADPH + H+ (R03192, EC 1.3.1.98). Catalysed by UDP-N-acetylmuramate dehydrogenase: murB.

Further reactions:
* D-Glucose 1-phosphate => dTDP-glucose. dTTP + D-Glucose 1-phosphate <=> Diphosphate + dTDP-glucose (R02328, EC 2.7.7.24). Catalysed by glucose-1-phosphate thymidylyltransferase: rffH (MADAR_031).
* D-Mannose 6-phosphate <=> D-Mannose 1-phosphate (R01818, EC 5.4.2.8). Catalysed by phosphomannomutase: MADAR_455.
* 3-Deoxy-D-manno-octulosonate 8-phosphate => 3-Deoxy-D-manno-octulosonate. 3-Deoxy-D-manno-octulosonate 8-phosphate + H2O <=> 3-Deoxy-D-manno-octulosonate + Orthophosphate (R03350, EC 3.1.3.45). Catalysed by 3-deoxy-D-manno-octulosonate 8-phosphate phosphatase (KDO 8-P phosphatase): MADAR_412.
